Cardiolipin Biosynthesis CL(18:2(9Z,12Z)/16:0/20:4(5Z,8Z,11Z,14Z)/16:0) (SMP0071172, PW072188)

Organism: Mus musculus
Category: Metabolic

Summary
Cardiolipin (CL) is an important component of the inner mitochondrial membrane where it constitutes about 20% of the total lipid composition. It is essential for the optimal function of numerous enzymes that are involved in mitochondrial energy metabolism (Wikipedia). Cardiolipin biosynthesis occurs mainly in the mitochondria, but there also exists an alternative synthesis route for CDP-diacylglycerol that takes place in the endoplasmic reticulum. This second route may supplement this pathway. All membrane-localized enzymes are coloured dark green in the image. First, dihydroxyacetone phosphate (or glycerone phosphate) from glycolysis is used by the cytosolic enzyme glycerol-3-phosphate dehydrogenase [NAD(+)] to synthesize sn-glycerol 3-phosphate. Second, the mitochondrial outer membrane enzyme glycerol-3-phosphate acyltransferase esterifies an acyl-group to the sn-1 position of sn-glycerol 3-phosphate to form 1-acyl-sn-glycerol 3-phosphate (lysophosphatidic acid or LPA). Third, the enzyme 1-acyl-sn-glycerol-3-phosphate acyltransferase converts LPA into phosphatidic acid (PA or 1,2-diacyl-sn-glycerol 3-phosphate) by esterifying an acyl-group to the sn-2 position of the glycerol backbone. PA is then transferred to the inner mitochondrial membrane to continue cardiolipin synthesis. Fourth, magnesium-dependent phosphatidate cytidylyltransferase catalyzes the conversion of PA into CDP-diacylglycerol. Fifth, CDP-diacylglycerol--glycerol-3-phosphate 3-phosphatidyltransferase synthesizes phosphatidylglycerophosphate (PGP). Sixth, phosphatidylglycerophosphatase and protein-tyrosine phosphatase dephosphorylates PGP to form phosphatidylglycerol (PG). Last, cardiolipin synthase catalyzes the synthesis of cardiolipin by transferring a phosphatidyl group from a second CDP-diacylglycerol to PG. It requires a divalent metal cation cofactor.

Reactions and transport
1. NADH + Dihydroxyacetone phosphate + Hydrogen Ion => NAD + Glycerol 3-phosphate; catalyst: Glycerol-3-phosphate dehydrogenase [NAD(+)], cytoplasmic (Gpd1)
2. Linoleoyl-CoA + Glycerol 3-phosphate => Coenzyme A + LPA(18:2(9Z,12Z)/0:0); catalyst: Glycerol-3-phosphate acyltransferase 1, mitochondrial (Gpam)
3. Palmityl-CoA + LPA(18:2(9Z,12Z)/0:0) => Coenzyme A + PA(18:2(9Z,12Z)/16:0); catalyst: 1-acyl-sn-glycerol-3-phosphate acyltransferase epsilon (Agpat5)
4. Transport: PA(18:2(9Z,12Z)/16:0) [Mitochondrial Outer Membrane] => PA(18:2(9Z,12Z)/16:0) [Mitochondrial Inner Membrane]
5. Cytidine triphosphate + PA(18:2(9Z,12Z)/16:0) => CDP-DG(18:2(9Z,12Z)/16:0) + Pyrophosphate; catalyst: Phosphatidate cytidylyltransferase 2 (Cds2); EC 2.7.7.41
6. CDP-DG(18:2(9Z,12Z)/16:0) + Glycerol 3-phosphate => Cytidine monophosphate + PGP(18:2(9Z,12Z)/16:0); catalyst: CDP-diacylglycerol--glycerol-3-phosphate 3-phosphatidyltransferase, mitochondrial (Pgs1); EC 2.7.8.5
7. Water + PGP(18:2(9Z,12Z)/16:0) => PG(18:2(9Z,12Z)/16:0) + Phosphate; catalyst: Phosphatidylglycerophosphatase and protein-tyrosine phosphatase 1 (Ptpmt1)
8. PG(18:2(9Z,12Z)/16:0) + CDP-DG(20:4(5Z,8Z,11Z,14Z)/16:0) => Cytidine monophosphate + CL(18:2(9Z,12Z)/16:0/20:4(5Z,8Z,11Z,14Z)/16:0); catalyst: Cardiolipin synthase (CMP-forming) (Crls1)

Linked pathways
Glycolysis via Dihydroxyacetone phosphate

Proteins
Glycerol-3-phosphate acyltransferase 1, mitochondrial (Gpam, Q61586); Phosphatidylglycerophosphatase and protein-tyrosine phosphatase 1 (Ptpmt1, Q66GT5); CDP-diacylglycerol--glycerol-3-phosphate 3-phosphatidyltransferase, mitochondrial (Pgs1, Q8BHF7); Phosphatidate cytidylyltransferase 2 (Cds2, Q99L43); 1-acyl-sn-glycerol-3-phosphate acyltransferase epsilon (Agpat5, Q9D1E8); Cardiolipin synthase (CMP-forming) (Crls1, Q80ZM8); Glycerol-3-phosphate dehydrogenase [NAD(+)], cytoplasmic (Gpd1, P13707)

Metabolites
CDP-DG(18:2(9Z,12Z)/16:0); CDP-DG(20:4(5Z,8Z,11Z,14Z)/16:0); CL(18:2(9Z,12Z)/16:0/20:4(5Z,8Z,11Z,14Z)/16:0); Coenzyme A; Cytidine monophosphate; Cytidine triphosphate; Dihydroxyacetone phosphate; Glycerol 3-phosphate; Hydrogen Ion; LPA(18:2(9Z,12Z)/0:0); Linoleoyl-CoA; NAD; NADH; PA(18:2(9Z,12Z)/16:0); PG(18:2(9Z,12Z)/16:0); PGP(18:2(9Z,12Z)/16:0); Palmityl-CoA; Phosphate; Pyrophosphate; Water